Nicotinate and nicotinamide metabolism in Shewanella sp. (strain MR-7)
Subsystem of Path2Models BMID000000141983, a genome-scale metabolic model of Shewanella sp. (strain MR-7). It holds 19 reactions and 26 genes.
The model assigns no subsystems; reactions are grouped by the KEGG pathway of their KEGG reaction, so a group may be only a fragment of its pathway. Arrows are two-way because the pipeline did not curate directions.

- H(+) + hydrogen peroxide + Iminoaspartate ⇌ dioxygen + L-aspartate(1-) in the intracellular. L-aspartate:oxygen oxidoreductase (EC 1.4.3.16), encoded by Shewmr7_2937 or MetaCyc_GHW6_3055_MONOMER.
- H(+) + H(+) + Iminoaspartate + NADPH ⇌ L-aspartate(1-) + NADP(+) in the intracellular. L-aspartate:NADP+ oxidoreductase (deaminating) (EC 1.4.1.21), encoded by Shewmr7_2937.
- H(+) + H(+) + NADH(2-) + Iminoaspartate ⇌ L-aspartate(1-) + NAD(+) in the intracellular. L-aspartate:NAD+ oxidoreductase (deaminating) (EC 1.4.1.21), encoded by Shewmr7_2937.
- H(+) + diphosphate(3-) + AMP + NAD(+) ⇌ NH4(+) + ATP + deamido-NAD(2-) in the intracellular. deamido-NAD+:ammonia ligase (AMP-forming) (EC 6.3.1.5, 6.3.5.1), encoded by Shewmr7_2318 or MetaCyc_GHW6_2422_MONOMER.
- H(+) + nicotinate beta-D-ribonucleotide + ATP ⇌ diphosphate(3-) + deamido-NAD(2-) in the intracellular. ATP:nicotinamide-nucleotide adenylyltransferase (EC 2.7.7.1, 2.7.7.18), encoded by Shewmr7_1059 or MetaCyc_GHW6_1090_MONOMER.
- H2O + ATP + deamido-NAD(2-) + L-glutamine zwitterion ⇌ H(+) + diphosphate(3-) + AMP + NAD(+) + L-glutamate in the intracellular. Deamido-NAD+:L-glutamine amido-ligase (AMP-forming) (EC 6.3.1.5, 6.3.5.1), encoded by Shewmr7_2318 or MetaCyc_GHW6_2422_MONOMER.
- H(+) + ATP + beta-nicotinamide D-ribonucleotide ⇌ diphosphate(3-) + NAD(+) in the intracellular. ATP:nicotinamide-nucleotide adenylyltransferase (EC 2.7.7.1, 2.7.7.18), encoded by Shewmr7_1059.
- H(+) + NADP(+) + ADP ⇌ ATP + NAD(+) in the intracellular. ATP:NAD+ 2'-phosphotransferase (EC 2.7.1.23), encoded by Shewmr7_2806 or Shewmr7_0890 or Shewmr7_0891 or MetaCyc_GHW6_1552_MONOMER or MetaCyc_GHW6_2923_MONOMER.
- NADPH + NAD(+) ⇌ NADH(2-) + NADP(+) in the intracellular. NADPH:NAD+ oxidoreductase (EC 1.6.1.1, 1.6.1.2), encoded by Shewmr7_0890 or Shewmr7_0891 or Shewmr7_2806 or MetaCyc_GHW6_919_MONOMER or MetaCyc_GHW6_920_MONOMER.
- H2O + NADP(+) ⇌ NAD(+) + phosphate in the intracellular. NADP+ 2'-phosphohydrolase (EC 3.1.3.-), no gene assigned.
- H2O + NAD(+) ⇌ 2 H(+) + AMP + beta-nicotinamide D-ribonucleotide in the intracellular. NAD+ phosphohydrolase (EC 3.6.1.22, 3.6.1.9, 6.5.1.2), encoded by MetaCyc_GHW6_2440_MONOMER.
- H2O + beta-nicotinamide D-ribonucleotide ⇌ beta-nicotinamide D-riboside + phosphate in the intracellular. Nicotinamide ribonucleotide phosphohydrolase (EC 3.1.3.5), encoded by Shewmr7_1191 or Shewmr7_1294 or Shewmr7_1934 or Shewmr7_2336 or MetaCyc_GHW6_360_MONOMER or MetaCyc_GHW6_2440_MONOMER.
- H(+) + nicotinamide + alpha-D-ribose 1-phosphate(2-) ⇌ beta-nicotinamide D-riboside + phosphate in the intracellular. N-Ribosylnicotinamide:orthophosphate ribosyltransferase (EC 2.4.2.1), encoded by Shewmr7_1105.
- 2 H(+) + 5-phosphoribosyl diphosphate + quinolinate(2-) ⇌ diphosphate(3-) + CO(2) + nicotinate beta-D-ribonucleotide in the intracellular. Nicotinate-nucleotide:pyrophosphate phosphoribosyltransferase (carboxylating) (EC 2.4.2.19), encoded by Shewmr7_3603 or MetaCyc_GHW6_3735_MONOMER.
- nicotinate beta-D-ribonucleotide + H2O ⇌ beta-D-ribosylnicotinate + phosphate in the intracellular. Nicotinate D-ribonucleotide phosphohydrolase (EC 3.1.3.5), encoded by Shewmr7_1191 or Shewmr7_1294 or Shewmr7_1934 or Shewmr7_2336.
- H(+) + nicotinate + alpha-D-ribose 1-phosphate(2-) ⇌ beta-D-ribosylnicotinate + phosphate in the intracellular. Nicotinate D-ribonucleoside:orthophosphate ribosyltransferase (EC 2.4.2.1), encoded by Shewmr7_1105.
- Iminoaspartate + glycerone phosphate ⇌ 2 H2O + quinolinate(2-) + phosphate in the intracellular. glycerone phosphate:iminosuccinate alkyltransferase (cyclizing) (EC 2.5.1.72), encoded by Shewmr7_1950 or MetaCyc_GHW6_2044_MONOMER.
- pyruvate + propionate ⇌ (2R,3S)-2,3-dimethylmalate in the intracellular. 2,3-Dimethylmalate pyruvate-lyase (EC 4.1.3.32), encoded by MetaCyc_GHW6_334_MONOMER.
- dimethylmaleate(2-) ⇌ 2-methylene-3-methylsuccinate(2-) in the intracellular. Methylitaconate delta2-delta3-isomerase (EC 5.3.3.6), encoded by MetaCyc_GHW6_331_MONOMER.